Pathway: Biosynthesis of secondary metabolites - Pseudoalteromonas sp. CF6-2 (part 1 of 2)
KEGG pathway pscf01110
Organism: Pseudoalteromonas sp. CF6-2 (Prokaryotes > Bacteria > other Gammaproteobacteria > Pseudoalteromonas)
The steps and any description are KEGG's general ones. This genome's genes are matched to them by orthology.
Only part of this genome's gene assignments is listed here.
Class: Pathway map

[Histidine biosynthesis, PRPP => histidine (module M00026, complete in this genome)]
1. 5-Phospho-alpha-D-ribose 1-diphosphate <=> 1-(5-Phospho-D-ribosyl)-ATP. 1-(5-Phospho-D-ribosyl)-ATP + Diphosphate <=> ATP + 5-Phospho-alpha-D-ribose 1-diphosphate (R01071, EC 2.4.2.17). Catalysed by ATP phosphoribosyltransferase: hisG (L3Q70_18535).
2. 1-(5-Phospho-D-ribosyl)-ATP <=> Phosphoribosyl-AMP. 1-(5-Phospho-D-ribosyl)-ATP + H2O <=> Phosphoribosyl-AMP + Diphosphate (R04035, EC 3.6.1.31). Catalysed by phosphoribosyl-AMP cyclohydrolase / phosphoribosyl-ATP pyrophosphohydrolase: hisIE (L3Q70_18570).
3. Phosphoribosyl-AMP <=> 5-(5-Phospho-D-ribosylaminoformimino)-1-(5-phosphoribosyl)-imidazole-4-carboxamide. Phosphoribosyl-AMP + H2O <=> 5-(5-Phospho-D-ribosylaminoformimino)-1-(5-phosphoribosyl)-imidazole-4-carboxamide (R04037, EC 3.5.4.19). Catalysed by phosphoribosyl-AMP cyclohydrolase / phosphoribosyl-ATP pyrophosphohydrolase: hisIE.
4. 5-(5-Phospho-D-ribosylaminoformimino)-1-(5-phosphoribosyl)-imidazole-4-carboxamide <=> N-(5'-Phospho-D-1'-ribulosylformimino)-5-amino-1-(5''-phospho-D-ribosyl)-4-imidazolecarboxamide. Reaction R04640.
5. N-(5'-Phospho-D-1'-ribulosylformimino)-5-amino-1-(5''-phospho-D-ribosyl)-4-imidazolecarboxamide <=> D-erythro-1-(Imidazol-4-yl)glycerol 3-phosphate. N-(5'-Phospho-D-1'-ribulosylformimino)-5-amino-1-(5''-phospho-D-ribosyl)-4-imidazolecarboxamide + L-Glutamine <=> D-erythro-1-(Imidazol-4-yl)glycerol 3-phosphate + 1-(5'-Phosphoribosyl)-5-amino-4-imidazolecarboxamide + L-Glutamate (R04558, EC 4.3.2.10). Catalysed by imidazole glycerol-phosphate synthase subunit HisF: hisF (L3Q70_18565); imidazole glycerol-phosphate synthase subunit HisH: hisH (L3Q70_18555).
6. D-erythro-1-(Imidazol-4-yl)glycerol 3-phosphate <=> 3-(Imidazol-4-yl)-2-oxopropyl phosphate. D-erythro-1-(Imidazol-4-yl)glycerol 3-phosphate <=> 3-(Imidazol-4-yl)-2-oxopropyl phosphate + H2O (R03457, EC 4.2.1.19). Catalysed by imidazoleglycerol-phosphate dehydratase / histidinol-phosphatase: hisB (L3Q70_18550).
7. 3-(Imidazol-4-yl)-2-oxopropyl phosphate <=> L-Histidinol phosphate. L-Histidinol phosphate + 2-Oxoglutarate <=> 3-(Imidazol-4-yl)-2-oxopropyl phosphate + L-Glutamate (R03243, EC 2.6.1.9). Catalysed by histidinol-phosphate aminotransferase: hisC (L3Q70_18545).
8. L-Histidinol phosphate <=> L-Histidinol. L-Histidinol phosphate + H2O <=> L-Histidinol + Orthophosphate (R03013, EC 3.1.3.15). Catalysed by imidazoleglycerol-phosphate dehydratase / histidinol-phosphatase: hisB.
9. L-Histidinol <=> L-Histidinal. L-Histidinol + NAD+ <=> L-Histidinal + NADH + H+ (R03012, EC 1.1.1.23). Catalysed by histidinol dehydrogenase: hisD (L3Q70_18540).
10. L-Histidinal <=> L-Histidine. L-Histidinal + H2O + NAD+ <=> L-Histidine + NADH + H+ (R01163, EC 1.1.1.23). Catalysed by histidinol dehydrogenase: hisD.

[Valine/isoleucine biosynthesis, pyruvate => valine / 2-oxobutanoate => isoleucine (module M00019, complete in this genome)]
1. Pyruvate <=> (S)-2-Acetolactate. (S)-2-Acetolactate + CO2 <=> 2 Pyruvate (R00226, EC 2.2.1.6). Catalysed by acetolactate synthase I/III small subunit: ilvN (L3Q70_18650); acetolactate synthase II small subunit: ilvM (L3Q70_14795).
2. (S)-2-Acetolactate <=> 3-Hydroxy-3-methyl-2-oxobutanoic acid (R05071, EC 1.1.1.86). Catalysed by ketol-acid reductoisomerase: ilvC (L3Q70_05705).
3. 3-Hydroxy-3-methyl-2-oxobutanoic acid <=> (R)-2,3-Dihydroxy-3-methylbutanoate. (R)-2,3-Dihydroxy-3-methylbutanoate + NADP+ <=> 3-Hydroxy-3-methyl-2-oxobutanoic acid + NADPH + H+ (R04440, EC 1.1.1.86). Catalysed by ketol-acid reductoisomerase: ilvC.
Alternative to steps 2-3: (S)-2-Acetolactate => (R)-2,3-Dihydroxy-3-methylbutanoate. (R)-2,3-Dihydroxy-3-methylbutanoate + NADP+ <=> (S)-2-Acetolactate + NADPH + H+ (R04439, EC 1.1.1.86). Catalysed by ketol-acid reductoisomerase: ilvC.
4. (R)-2,3-Dihydroxy-3-methylbutanoate <=> 3-Methyl-2-oxobutanoic acid. (R)-2,3-Dihydroxy-3-methylbutanoate <=> 3-Methyl-2-oxobutanoic acid + H2O (R04441, EC 4.2.1.9). Catalysed by dihydroxy-acid dehydratase: ilvD (L3Q70_14790).
5. 3-Methyl-2-oxobutanoic acid <=> L-Valine. Reaction R01214.
6. New starting compound: 2-Oxobutanoate <=> (S)-2-Aceto-2-hydroxybutanoate. Pyruvate + 2-Oxobutanoate <=> (S)-2-Aceto-2-hydroxybutanoate + CO2 (R08648, EC 2.2.1.6). Catalysed by acetolactate synthase I/III small subunit: ilvN; acetolactate synthase II small subunit: ilvM.
7. (S)-2-Aceto-2-hydroxybutanoate <=> (R)-3-Hydroxy-3-methyl-2-oxopentanoate (R05069, EC 1.1.1.86). Catalysed by ketol-acid reductoisomerase: ilvC.
8. (R)-3-Hydroxy-3-methyl-2-oxopentanoate <=> (R)-2,3-Dihydroxy-3-methylpentanoate. (R)-2,3-Dihydroxy-3-methylpentanoate + NADP+ <=> (R)-3-Hydroxy-3-methyl-2-oxopentanoate + NADPH + H+ (R05068, EC 1.1.1.86). Catalysed by ketol-acid reductoisomerase: ilvC.
9. (R)-2,3-Dihydroxy-3-methylpentanoate <=> (S)-3-Methyl-2-oxopentanoic acid. (R)-2,3-Dihydroxy-3-methylpentanoate <=> (S)-3-Methyl-2-oxopentanoic acid + H2O (R05070, EC 4.2.1.9). Catalysed by dihydroxy-acid dehydratase: ilvD.
10. (S)-3-Methyl-2-oxopentanoic acid <=> L-Isoleucine. Reaction R02199.

[Shikimate pathway, phosphoenolpyruvate + erythrose-4P => chorismate (module M00022, complete in this genome)]
1. Phosphoenolpyruvate + D-Erythrose 4-phosphate <=> 2-Dehydro-3-deoxy-D-arabino-heptonate 7-phosphate. Reaction R01826.
2. 2-Dehydro-3-deoxy-D-arabino-heptonate 7-phosphate <=> 3-Dehydroquinate. 2-Dehydro-3-deoxy-D-arabino-heptonate 7-phosphate <=> 3-Dehydroquinate + Orthophosphate (R03083, EC 4.2.3.4). Catalysed by 3-dehydroquinate synthase: aroB (L3Q70_02025).
3. 3-Dehydroquinate <=> 3-Dehydroshikimate. 3-Dehydroquinate <=> 3-Dehydroshikimate + H2O (R03084, EC 4.2.1.10). Catalysed by 3-dehydroquinate dehydratase II: aroQ (L3Q70_01195).
4. 3-Dehydroshikimate <=> Shikimate. Shikimate + NADP+ <=> 3-Dehydroshikimate + NADPH + H+ (R02413, EC 1.1.1.25). Catalysed by shikimate dehydrogenase: aroE (L3Q70_00160).
5. Shikimate <=> Shikimate 3-phosphate. ATP + Shikimate <=> ADP + Shikimate 3-phosphate (R02412, EC 2.7.1.71). Catalysed by shikimate kinase: aroK (L3Q70_02020).
6. Shikimate 3-phosphate <=> 5-O-(1-Carboxyvinyl)-3-phosphoshikimate. Phosphoenolpyruvate + Shikimate 3-phosphate <=> Orthophosphate + 5-O-(1-Carboxyvinyl)-3-phosphoshikimate (R03460, EC 2.5.1.19). Catalysed by 3-phosphoshikimate 1-carboxyvinyltransferase: aroA (L3Q70_08015).
7. 5-O-(1-Carboxyvinyl)-3-phosphoshikimate <=> Chorismate. 5-O-(1-Carboxyvinyl)-3-phosphoshikimate <=> Chorismate + Orthophosphate (R01714, EC 4.2.3.5). Catalysed by chorismate synthase: aroC (L3Q70_11370).

[Riboflavin biosynthesis, plants and bacteria, GTP => riboflavin/FMN/FAD (module M00125, complete in this genome)]
1. GTP <=> 2,5-Diamino-6-(5-phospho-D-ribosylamino)pyrimidin-4(3H)-one. GTP + 4 H2O <=> Formate + 2,5-Diamino-6-(5-phospho-D-ribosylamino)pyrimidin-4(3H)-one + 2 Orthophosphate (R00425, EC 3.5.4.25). Catalysed by 3,4-dihydroxy 2-butanone 4-phosphate synthase / GTP cyclohydrolase II: ribB (L3Q70_03625).
2. 2,5-Diamino-6-(5-phospho-D-ribosylamino)pyrimidin-4(3H)-one <=> 5-Amino-6-(5'-phosphoribosylamino)uracil. 2,5-Diamino-6-(5-phospho-D-ribosylamino)pyrimidin-4(3H)-one + H2O <=> 5-Amino-6-(5'-phosphoribosylamino)uracil + Ammonia (R03459, EC 3.5.4.26). Catalysed by diaminohydroxyphosphoribosylaminopyrimidine deaminase / 5-amino-6-(5-phosphoribosylamino)uracil reductase: ribD (L3Q70_03615).
3. 5-Amino-6-(5'-phosphoribosylamino)uracil <=> 5-Amino-6-(5'-phospho-D-ribitylamino)uracil. 5-Amino-6-(5'-phospho-D-ribitylamino)uracil + NADP+ <=> 5-Amino-6-(5'-phosphoribosylamino)uracil + NADPH + H+ (R03458, EC 1.1.1.193). Catalysed by diaminohydroxyphosphoribosylaminopyrimidine deaminase / 5-amino-6-(5-phosphoribosylamino)uracil reductase: ribD.
4. 5-Amino-6-(5'-phospho-D-ribitylamino)uracil <=> 5-Amino-6-(1-D-ribitylamino)uracil. Reaction R07280.
5. New starting compound: D-Ribulose 5-phosphate <=> L-3,4-Dihydroxybutan-2-one 4-phosphate. D-Ribulose 5-phosphate <=> L-3,4-Dihydroxybutan-2-one 4-phosphate + Formate (R07281, EC 4.1.99.12). Catalysed by 3,4-dihydroxy 2-butanone 4-phosphate synthase: ribB (L3Q70_09950); 3,4-dihydroxy 2-butanone 4-phosphate synthase / GTP cyclohydrolase II: ribB.
6. 5-Amino-6-(1-D-ribitylamino)uracil + L-3,4-Dihydroxybutan-2-one 4-phosphate <=> 6,7-Dimethyl-8-(D-ribityl)lumazine. 5-Amino-6-(1-D-ribitylamino)uracil + L-3,4-Dihydroxybutan-2-one 4-phosphate <=> 6,7-Dimethyl-8-(D-ribityl)lumazine + 2 H2O + Orthophosphate (R04457, EC 2.5.1.78). Catalysed by 6,7-dimethyl-8-ribityllumazine synthase: ribE (L3Q70_03630).
7. 6,7-Dimethyl-8-(D-ribityl)lumazine <=> Riboflavin. Reaction R00066.
8. Riboflavin <=> FMN. Reaction R00549.
9. FMN <=> FAD. Reaction R00161.

[Ubiquinone biosynthesis, prokaryotes, chorismate (+ polyprenyl-PP) => ubiquinol (module M00117, complete in this genome)]
1. Chorismate <=> 4-Hydroxybenzoate. Reaction R01302.
2. 4-Hydroxybenzoate + all-trans-Polyprenyl diphosphate <=> 4-Hydroxy-3-polyprenylbenzoate. all-trans-Polyprenyl diphosphate + 4-Hydroxybenzoate <=> 4-Hydroxy-3-polyprenylbenzoate + Diphosphate (R05000, EC 2.5.1.39). Catalysed by 4-hydroxybenzoate polyprenyltransferase: ubiA (L3Q70_13490).
3. 4-Hydroxy-3-polyprenylbenzoate <=> 2-Polyprenylphenol. Reaction R04985.
4. 2-Polyprenylphenol <=> 2-Polyprenyl-6-hydroxyphenol. Reaction R08768.
5. 2-Polyprenyl-6-hydroxyphenol <=> 2-Polyprenyl-6-methoxyphenol. 2-Polyprenyl-6-hydroxyphenol + S-Adenosyl-L-methionine <=> 2-Polyprenyl-6-methoxyphenol + S-Adenosyl-L-homocysteine (R08769, EC 2.1.1.222). Catalysed by 2-polyprenyl-6-hydroxyphenyl methylase / 3-demethylubiquinone-9 3-methyltransferase: ubiG (L3Q70_08000).
6. 2-Polyprenyl-6-methoxyphenol <=> 2-Methoxy-6-all-trans-polyprenyl-1,4-benzoquinol. 2-Polyprenyl-6-methoxyphenol + Oxygen <=> 2-Methoxy-6-all-trans-polyprenyl-1,4-benzoquinol + H2O (R12658, EC 1.14.13.-). Catalysed by 2-octaprenyl-6-methoxyphenol hydroxylase: ubiH (L3Q70_04515).
7. 2-Methoxy-6-all-trans-polyprenyl-1,4-benzoquinol <=> 5-Methoxy-2-methyl-3-(all-trans-polyprenyl)benzene-1,4-diol. S-Adenosyl-L-methionine + 2-Methoxy-6-all-trans-polyprenyl-1,4-benzoquinol <=> S-Adenosyl-L-homocysteine + 5-Methoxy-2-methyl-3-(all-trans-polyprenyl)benzene-1,4-diol (R09737, EC 2.1.1.201). Catalysed by demethylmenaquinone methyltransferase / 2-methoxy-6-polyprenyl-1,4-benzoquinol methylase: ubiE (L3Q70_16005).
8. 5-Methoxy-2-methyl-3-(all-trans-polyprenyl)benzene-1,4-diol <=> 3-Demethylubiquinol. Reaction R12067.
9. 3-Demethylubiquinol <=> Ubiquinol. S-Adenosyl-L-methionine + 3-Demethylubiquinol <=> S-Adenosyl-L-homocysteine + Ubiquinol (R12657, EC 2.1.1.64). Catalysed by 2-polyprenyl-6-hydroxyphenyl methylase / 3-demethylubiquinone-9 3-methyltransferase: ubiG.

[Glyoxylate cycle (module M00012, complete in this genome)]
1. Acetyl-CoA + Oxaloacetate <=> Citrate. Citrate + CoA <=> Acetyl-CoA + H2O + Oxaloacetate (R00351, EC 2.3.3.1, 2.3.3.5). Catalysed by citrate synthase: L3Q70_07910; 2-methylcitrate synthase: prpC (L3Q70_09070).
2. Citrate <=> cis-Aconitate. Citrate <=> cis-Aconitate + H2O (R01325, EC 4.2.1.3). Catalysed by aconitate hydratase 2 / 2-methylisocitrate dehydratase: acnB (L3Q70_01080); aconitate hydratase A / 2-methylisocitrate dehydratase: acnA (L3Q70_00950).
3. cis-Aconitate <=> Isocitrate. Isocitrate <=> cis-Aconitate + H2O (R01900, EC 4.2.1.3). Catalysed by aconitate hydratase 2 / 2-methylisocitrate dehydratase: acnB; aconitate hydratase A / 2-methylisocitrate dehydratase: acnA.
4. Isocitrate <=> Glyoxylate. Reaction R00479.
5. Acetyl-CoA + Glyoxylate => (S)-Malate. Reaction R00472 or R00473 then R10612.
6. (S)-Malate <=> Oxaloacetate. (S)-Malate + NAD+ <=> Oxaloacetate + NADH + H+ (R00342, EC 1.1.1.37). Catalysed by malate dehydrogenase: mdh (L3Q70_02715).

[Leucine biosynthesis, 2-oxoisovalerate => 2-oxoisocaproate (module M00432, complete in this genome)]
1. 3-Methyl-2-oxobutanoic acid + Acetyl-CoA <=> alpha-Isopropylmalate. alpha-Isopropylmalate + CoA <=> Acetyl-CoA + 3-Methyl-2-oxobutanoic acid + H2O (R01213, EC 2.3.3.13). Catalysed by 2-isopropylmalate synthase: leuA (L3Q70_15785).
2. alpha-Isopropylmalate <=> (2R,3S)-3-Isopropylmalate. alpha-Isopropylmalate <=> 2-Isopropylmaleate + H2O (R03968, EC 4.2.1.33). Catalysed by 3-isopropylmalate/(R)-2-methylmalate dehydratase large subunit: leuC (L3Q70_15775); 3-isopropylmalate/(R)-2-methylmalate dehydratase small subunit: leuD (L3Q70_15770). Then: (2R,3S)-3-Isopropylmalate <=> 2-Isopropylmaleate + H2O (R04001, EC 4.2.1.33). Catalysed by 3-isopropylmalate/(R)-2-methylmalate dehydratase large subunit: leuC; 3-isopropylmalate/(R)-2-methylmalate dehydratase small subunit: leuD.
3. (2R,3S)-3-Isopropylmalate => 4-Methyl-2-oxopentanoate. (2R,3S)-3-Isopropylmalate + NAD+ <=> (2S)-2-Isopropyl-3-oxosuccinate + NADH + H+ (R04426, EC 1.1.1.85). Catalysed by 3-isopropylmalate dehydrogenase: leuB (L3Q70_15780). Then: 4-Methyl-2-oxopentanoate + CO2 <=> (2S)-2-Isopropyl-3-oxosuccinate (R01652). Non-enzymatic.

[Cysteine biosynthesis, serine => cysteine (module M00021, complete in this genome)]
1. L-Serine <=> O-Acetyl-L-serine. L-Serine + Acetyl-CoA <=> O-Acetyl-L-serine + CoA (R00586, EC 2.3.1.30). Catalysed by serine O-acetyltransferase: cysE (L3Q70_12750).
2. O-Acetyl-L-serine + Hydrogen sulfide <=> L-Cysteine. O-Acetyl-L-serine + Hydrogen sulfide <=> L-Cysteine + Acetate (R00897, EC 2.5.1.47). Catalysed by cysteine synthase: cysK (L3Q70_06875).

[Heme biosynthesis, plants and bacteria, glutamate => heme (module M00121, partly present)]
1. L-Glutamate <=> L-Glutamyl-tRNA(Glu). tRNA(Glu) + L-Glutamate + ATP <=> L-Glutamyl-tRNA(Glu) + Diphosphate + AMP (R05578, EC 6.1.1.17). Catalysed by glutamyl-tRNA synthetase: gltX (L3Q70_12780).
2. L-Glutamyl-tRNA(Glu) <=> (S)-4-Amino-5-oxopentanoate. L-Glutamyl-tRNA(Glu) + NADPH + H+ <=> (S)-4-Amino-5-oxopentanoate + tRNA(Glu) + NADP+ (R04109, EC 1.2.1.70). Catalysed by glutamyl-tRNA reductase: hemA (L3Q70_06270).
3. (S)-4-Amino-5-oxopentanoate <=> 5-Aminolevulinate. Reaction R02272.
4. 5-Aminolevulinate <=> Porphobilinogen. 2 5-Aminolevulinate <=> Porphobilinogen + 2 H2O (R00036, EC 4.2.1.24). Catalysed by porphobilinogen synthase: hemB (L3Q70_16050).
5. Porphobilinogen <=> Hydroxymethylbilane. 4 Porphobilinogen + H2O <=> Hydroxymethylbilane + 4 Ammonia (R00084, EC 2.5.1.61). Catalysed by hydroxymethylbilane synthase: hemC (L3Q70_00570).
6. Hydroxymethylbilane <=> Uroporphyrinogen III. Reaction R03165.
7. Uroporphyrinogen III <=> Coproporphyrinogen III. Uroporphyrinogen III <=> Coproporphyrinogen III + 4 CO2 (R03197, EC 4.1.1.37). Catalysed by uroporphyrinogen decarboxylase: hemE (L3Q70_15805).
8. Coproporphyrinogen III <=> Protoporphyrinogen IX. Coproporphyrinogen III + Oxygen <=> Protoporphyrinogen IX + 2 CO2 + 2 H2O (R03220, EC 1.3.3.3). Catalysed by coproporphyrinogen III oxidase: hemF (L3Q70_00145). Alternatively: Coproporphyrinogen III + 2 S-Adenosyl-L-methionine <=> Protoporphyrinogen IX + 2 CO2 + 2 L-Methionine + 2 5'-Deoxyadenosine (R06895, EC 1.3.98.3). Catalysed by oxygen-independent coproporphyrinogen III oxidase: hemN (L3Q70_14705).
9. Protoporphyrinogen IX => Protoporphyrin. Reaction R03222 or R09489 or R12605.
10. Protoporphyrin <=> Heme. Protoporphyrin + Fe2+ <=> Heme + 2 H+ (R00310, EC 4.98.1.1). Catalysed by protoporphyrin/coproporphyrin ferrochelatase: hemH (L3Q70_20265).

[Lysine biosynthesis, DAP aminotransferase pathway, aspartate => lysine (module M00527, partly present)]
1. L-Aspartate <=> 4-Phospho-L-aspartate. ATP + L-Aspartate <=> ADP + 4-Phospho-L-aspartate (R00480, EC 2.7.2.4). Catalysed by aspartate kinase: lysC (L3Q70_09885), L3Q70_12440; bifunctional aspartokinase / homoserine dehydrogenase 1: thrA (L3Q70_03585).
2. 4-Phospho-L-aspartate <=> L-Aspartate 4-semialdehyde. Reaction R02291.
3. L-Aspartate 4-semialdehyde <=> (2S,4S)-4-Hydroxy-2,3,4,5-tetrahydrodipicolinate. L-Aspartate 4-semialdehyde + Pyruvate <=> (2S,4S)-4-Hydroxy-2,3,4,5-tetrahydrodipicolinate + H2O (R10147, EC 4.3.3.7). Catalysed by 4-hydroxy-tetrahydrodipicolinate synthase: dapA (L3Q70_01060), dapA (L3Q70_19025).
4. (2S,4S)-4-Hydroxy-2,3,4,5-tetrahydrodipicolinate <=> 2,3,4,5-Tetrahydrodipicolinate. 2,3,4,5-Tetrahydrodipicolinate + NAD+ + H2O <=> (2S,4S)-4-Hydroxy-2,3,4,5-tetrahydrodipicolinate + NADH + H+ (R04198, EC 1.17.1.8). Catalysed by 4-hydroxy-tetrahydrodipicolinate reductase: dapB (L3Q70_06770). Alternatively: 2,3,4,5-Tetrahydrodipicolinate + NADP+ + H2O <=> (2S,4S)-4-Hydroxy-2,3,4,5-tetrahydrodipicolinate + NADPH + H+ (R04199, EC 1.17.1.8). Catalysed by 4-hydroxy-tetrahydrodipicolinate reductase: dapB.
5. 2,3,4,5-Tetrahydrodipicolinate <=> LL-2,6-Diaminoheptanedioate. Reaction R07613.
6. LL-2,6-Diaminoheptanedioate <=> meso-2,6-Diaminoheptanedioate (R02735, EC 5.1.1.7). Catalysed by diaminopimelate epimerase: dapF (L3Q70_00545).
7. meso-2,6-Diaminoheptanedioate <=> L-Lysine. meso-2,6-Diaminoheptanedioate <=> L-Lysine + CO2 (R00451, EC 4.1.1.20). Catalysed by diaminopimelate decarboxylase: lysA (L3Q70_00550).

[C5 isoprenoid biosynthesis, non-mevalonate pathway (module M00096, partly present)]
1. D-Glyceraldehyde 3-phosphate + Pyruvate <=> 1-Deoxy-D-xylulose 5-phosphate. Pyruvate + D-Glyceraldehyde 3-phosphate <=> 1-Deoxy-D-xylulose 5-phosphate + CO2 (R05636, EC 2.2.1.7). Catalysed by 1-deoxy-D-xylulose-5-phosphate synthase: dxs (L3Q70_03660).
2. 1-Deoxy-D-xylulose 5-phosphate <=> 2-C-Methyl-D-erythritol 4-phosphate. 2-C-Methyl-D-erythritol 4-phosphate + NADP+ <=> 1-Deoxy-D-xylulose 5-phosphate + NADPH + H+ (R05688, EC 1.1.1.267). Catalysed by 1-deoxy-D-xylulose-5-phosphate reductoisomerase: ispC (L3Q70_10910).
3. 2-C-Methyl-D-erythritol 4-phosphate <=> 4-(Cytidine 5'-diphospho)-2-C-methyl-D-erythritol. Reaction R05633.
4. 4-(Cytidine 5'-diphospho)-2-C-methyl-D-erythritol <=> 2-Phospho-4-(cytidine 5'-diphospho)-2-C-methyl-D-erythritol. 4-(Cytidine 5'-diphospho)-2-C-methyl-D-erythritol + ATP <=> 2-Phospho-4-(cytidine 5'-diphospho)-2-C-methyl-D-erythritol + ADP (R05634, EC 2.7.1.148). Catalysed by 4-diphosphocytidyl-2-C-methyl-D-erythritol kinase: ispE (L3Q70_06260).
5. 2-Phospho-4-(cytidine 5'-diphospho)-2-C-methyl-D-erythritol <=> 2-C-Methyl-D-erythritol 2,4-cyclodiphosphate. 2-Phospho-4-(cytidine 5'-diphospho)-2-C-methyl-D-erythritol <=> 2-C-Methyl-D-erythritol 2,4-cyclodiphosphate + CMP (R05637, EC 4.6.1.12). Catalysed by 2-C-methyl-D-erythritol 2,4-cyclodiphosphate synthase: ispF (L3Q70_13110).
6. 2-C-Methyl-D-erythritol 2,4-cyclodiphosphate <=> 1-Hydroxy-2-methyl-2-butenyl 4-diphosphate. 2-C-Methyl-D-erythritol 2,4-cyclodiphosphate + 2 Reduced ferredoxin <=> 1-Hydroxy-2-methyl-2-butenyl 4-diphosphate + H2O + 2 Oxidized ferredoxin (R08689, EC 1.17.7.1). Catalysed by (E)-4-hydroxy-3-methylbut-2-enyl-diphosphate synthase: ispG (L3Q70_20015). Alternatively: 1-Hydroxy-2-methyl-2-butenyl 4-diphosphate + H2O + Oxidized flavodoxin <=> 2-C-Methyl-D-erythritol 2,4-cyclodiphosphate + Reduced flavodoxin (R10859, EC 1.17.7.3). Catalysed by (E)-4-hydroxy-3-methylbut-2-enyl-diphosphate synthase: ispG.
7. 1-Hydroxy-2-methyl-2-butenyl 4-diphosphate <=> Isopentenyl diphosphate. Reaction R05884.
8. Isopentenyl diphosphate <=> Dimethylallyl diphosphate. Reaction R01123.

[Siroheme biosynthesis, glutamyl-tRNA => siroheme (module M00846, partly present)]
1. L-Glutamyl-tRNA(Glu) <=> (S)-4-Amino-5-oxopentanoate. Reaction R04109 (hemA), as in step 2 of module M00121.
2. (S)-4-Amino-5-oxopentanoate <=> 5-Aminolevulinate. Reaction R02272.
3. 5-Aminolevulinate <=> Porphobilinogen. Reaction R00036 (hemB), as in step 4 of module M00121.
4. Porphobilinogen <=> Hydroxymethylbilane. Reaction R00084 (hemC), as in step 5 of module M00121.
5. Hydroxymethylbilane <=> Uroporphyrinogen III. Reaction R03165.
6. Uroporphyrinogen III <=> Precorrin 2. 2 S-Adenosyl-L-methionine + Uroporphyrinogen III <=> 2 S-Adenosyl-L-homocysteine + Precorrin 2 (R03194, EC 2.1.1.107). Catalysed by uroporphyrin-III C-methyltransferase / precorrin-2 dehydrogenase / sirohydrochlorin ferrochelatase: cysG (L3Q70_15015); uroporphyrin-III C-methyltransferase: L3Q70_00575.
7. Precorrin 2 <=> Sirohydrochlorin. Precorrin 2 + NAD+ <=> Sirohydrochlorin + NADH + H+ (R03947, EC 1.3.1.76). Catalysed by uroporphyrin-III C-methyltransferase / precorrin-2 dehydrogenase / sirohydrochlorin ferrochelatase: cysG.
8. Sirohydrochlorin <=> Siroheme. Siroheme + 2 H+ <=> Fe2+ + Sirohydrochlorin (R02864, EC 4.99.1.4). Catalysed by uroporphyrin-III C-methyltransferase / precorrin-2 dehydrogenase / sirohydrochlorin ferrochelatase: cysG.

[Threonine biosynthesis, aspartate => homoserine => threonine (module M00018, partly present)]
1. L-Aspartate <=> 4-Phospho-L-aspartate. Reaction R00480 (lysC, L3Q70_12440, thrA), as in step 1 of module M00527.
2. 4-Phospho-L-aspartate <=> L-Aspartate 4-semialdehyde. Reaction R02291.
3. L-Aspartate 4-semialdehyde <=> L-Homoserine. L-Homoserine + NAD+ <=> L-Aspartate 4-semialdehyde + NADH + H+ (R01773, EC 1.1.1.3). Catalysed by bifunctional aspartokinase / homoserine dehydrogenase 1: thrA. Alternatively: L-Homoserine + NADP+ <=> L-Aspartate 4-semialdehyde + NADPH + H+ (R01775, EC 1.1.1.3). Catalysed by bifunctional aspartokinase / homoserine dehydrogenase 1: thrA.
4. L-Homoserine <=> O-Phospho-L-homoserine. ATP + L-Homoserine <=> ADP + O-Phospho-L-homoserine (R01771, EC 2.7.1.39). Catalysed by homoserine kinase: thrB (L3Q70_03590).
5. O-Phospho-L-homoserine <=> L-Threonine. O-Phospho-L-homoserine + H2O <=> L-Threonine + Orthophosphate (R01466, EC 4.2.3.1). Catalysed by threonine synthase: thrC (L3Q70_03595).

[Trehalose biosynthesis, D-glucose-1P => trehalose (module M00565, partly present)]
1. D-Glucose 1-phosphate <=> ADP-glucose. ATP + D-Glucose 1-phosphate <=> Diphosphate + ADP-glucose (R00948, EC 2.7.7.27). Catalysed by glucose-1-phosphate adenylyltransferase: glgC (L3Q70_18795).
2. ADP-glucose <=> Amylose. Reaction R02421.
3. Amylose <=> Starch (R02110, EC 2.4.1.18). Catalysed by 1,4-alpha-glucan branching enzyme: glgB (L3Q70_18810).
4. Starch <=> Maltodextrin. Starch + n H2O <=> (n+1) Maltodextrin (R11261, EC 3.2.1.68). Catalysed by isoamylase: glgX (L3Q70_18805).
5. Maltodextrin <=> 1-alpha-D-[(1->4)-alpha-D-Glucosyl](n-1)-alpha-D-glucopyranoside. Reaction R01824.
6. 1-alpha-D-[(1->4)-alpha-D-Glucosyl](n-1)-alpha-D-glucopyranoside <=> alpha,alpha-Trehalose. Reaction R11256.

[Ornithine-ammonia cycle (module M00978, partly present)]
1. Ammonia <=> L-Glutamine. ATP + L-Glutamate + Ammonia <=> ADP + Orthophosphate + L-Glutamine (R00253, EC 6.3.1.2). Catalysed by glutamine synthetase: glnA (L3Q70_00990).
2. L-Glutamine <=> Carbamoyl phosphate. 2 ATP + L-Glutamine + HCO3- + H2O <=> 2 ADP + Orthophosphate + L-Glutamate + Carbamoyl phosphate (R00575, EC 6.3.5.5). Catalysed by carbamoyl-phosphate synthase large subunit: carB (L3Q70_06780); carbamoyl-phosphate synthase small subunit: carA (L3Q70_06775).
3. Carbamoyl phosphate <=> L-Citrulline. Carbamoyl phosphate + L-Ornithine <=> Orthophosphate + L-Citrulline (R01398, EC 2.1.3.3). Catalysed by ornithine carbamoyltransferase: L3Q70_13380.
4. L-Citrulline <=> N-(L-Arginino)succinate. Reaction R01954.
5. N-(L-Arginino)succinate <=> L-Arginine. Reaction R01086.
6. L-Arginine <=> CO2 + Ammonia. Reaction R13308.

[C10-C20 isoprenoid biosynthesis, bacteria (module M00364, partly present)]
1. Dimethylallyl diphosphate + Isopentenyl diphosphate <=> Geranyl diphosphate. Dimethylallyl diphosphate + Isopentenyl diphosphate <=> Diphosphate + Geranyl diphosphate (R01658, EC 2.5.1.1). Catalysed by farnesyl diphosphate synthase: ispA (L3Q70_03665).
2. Geranyl diphosphate + Isopentenyl diphosphate <=> trans,trans-Farnesyl diphosphate. Geranyl diphosphate + Isopentenyl diphosphate <=> Diphosphate + trans,trans-Farnesyl diphosphate (R02003, EC 2.5.1.10). Catalysed by farnesyl diphosphate synthase: ispA.
3. trans,trans-Farnesyl diphosphate + Isopentenyl diphosphate <=> Geranylgeranyl diphosphate. Reaction R02061.

[Further reactions]
3-Oxo-OPC8-CoA <=> OPC6-CoA. OPC6-CoA + Acetyl-CoA <=> CoA + 3-Oxo-OPC8-CoA (R07891, EC 2.3.1.16). Catalysed by acetyl-CoA acyltransferase: fadA (L3Q70_00045), fadI (L3Q70_11485).
3-Oxo-OPC6-CoA <=> OPC4-CoA. OPC4-CoA + Acetyl-CoA <=> CoA + 3-Oxo-OPC6-CoA (R07895, EC 2.3.1.16). Catalysed by acetyl-CoA acyltransferase: fadA, fadI.
3-Oxo-OPC4-CoA <=> (+)-7-Isojasmonic acid CoA. (+)-7-Isojasmonic acid CoA + Acetyl-CoA <=> CoA + 3-Oxo-OPC4-CoA (R07899, EC 2.3.1.16). Catalysed by acetyl-CoA acyltransferase: fadA, fadI.
Acetyl-CoA <=> Acetoacetyl-CoA. 2 Acetyl-CoA <=> CoA + Acetoacetyl-CoA (R00238, EC 2.3.1.16, 2.3.1.9). Catalysed by acetyl-CoA C-acetyltransferase: L3Q70_08200; acetyl-CoA acyltransferase: fadA, fadI.
1,4-Dihydroxy-2-naphthoyl-CoA <=> 1,4-Dihydroxy-2-naphthoate. 1,4-Dihydroxy-2-naphthoyl-CoA + H2O <=> 1,4-Dihydroxy-2-naphthoate + CoA (R07262, EC 3.1.2.28). Catalysed by 1,4-dihydroxy-2-naphthoyl-CoA hydrolase: L3Q70_15695.
Hydrogen peroxide <=> Oxygen. 2 Hydrogen peroxide <=> Oxygen + 2 H2O (R00009, EC 1.11.1.6). Catalysed by catalase: L3Q70_04910.
Glycine <=> Ammonia. Glycine + Tetrahydrofolate + NAD+ <=> 5,10-Methylenetetrahydrofolate + Ammonia + CO2 + NADH + H+ (R01221, EC 1.4.1.27). Catalysed by glycine cleavage system P protein (glycine dehydrogenase): gcvP (L3Q70_04585); dihydrolipoyl dehydrogenase: lpdA (L3Q70_02680); glycine cleavage system T protein (aminomethyltransferase): gcvT (L3Q70_04575); glycine cleavage system H protein: gcvH (L3Q70_04580).
Demethylmenaquinol <=> Menaquinol. Demethylmenaquinol + S-Adenosyl-L-methionine <=> Menaquinol + S-Adenosyl-L-homocysteine (R09736, EC 2.1.1.163). Catalysed by demethylmenaquinone methyltransferase / 2-methoxy-6-polyprenyl-1,4-benzoquinol methylase: ubiE.
Anthraniloyl-CoA <=> 2-Methylquinolin-4-ol. Anthraniloyl-CoA + 2 Malonyl-CoA <=> 2-Methylquinolin-4-ol + 3 CO2 + 3 CoA (R12049, EC 2.3.1.-). Catalysed by acyl carrier protein: acpP (L3Q70_09245), L3Q70_19010.
Indoleglycerol phosphate <=> Indole. Indoleglycerol phosphate <=> Indole + D-Glyceraldehyde 3-phosphate (R02340, EC 4.2.1.20). Catalysed by tryptophan synthase alpha chain: trpA (L3Q70_07125); tryptophan synthase beta chain: trpB (L3Q70_07130).
L-Methionine <=> S-Adenosyl-L-methionine. Orthophosphate + Diphosphate + S-Adenosyl-L-methionine <=> ATP + L-Methionine + H2O (R00177, EC 2.5.1.6). Catalysed by S-adenosylmethionine synthetase: metK (L3Q70_13180).
Indoleglycerol phosphate <=> L-Tryptophan. L-Serine + Indoleglycerol phosphate <=> L-Tryptophan + D-Glyceraldehyde 3-phosphate + H2O (R02722, EC 4.2.1.20). Catalysed by tryptophan synthase alpha chain: trpA; tryptophan synthase beta chain: trpB.
